One subsystem of The Consensus Genome-Scale Metabolic Model of Yeast (hongzhonglu/digital_cell_course), a genome-scale metabolic model of Saccharomyces cerevisiae S288C: 7 reactions and 7 genes.

1. mannose-1-phosphate guanylyltransferase, EC 2.7.7.13
   D-mannose 1-phosphate + GTP + H+ => diphosphate + GDP-alpha-D-mannose  (cytoplasm)
   Genes: PSA1 [YDL055C]

2. phosphomannomutase, EC 5.4.2.8
   D-mannose 1-phosphate <=> D-mannose 6-phosphate  (cytoplasm)
   Genes: SEC53 [YFL045C]

3. mannose-6-phosphate isomerase, EC 5.3.1.8
   D-mannose 6-phosphate <=> D-fructose 6-phosphate  (cytoplasm)
   Genes: PMI40 [YER003C]
   Note: alternative MetaNetX ID MNXR124423 (PR #220)

4. fructose-1-phosphate kinase
   ATP + D-fructose 1-phosphate => ADP + D-fructose 1,6-bisphosphate + H+  (cytoplasm)

5. ATP:D-fructose-6-phosphate 2-phosphotransferase, EC 2.7.1.105, 3.1.3.46
   ATP + beta-D-Fructose 6-phosphate => ADP + beta-D-fructose 2,6-bisphosphate + H+  (cytoplasm)
   Genes: YLR345W
   Note: added after new annotation (PR #142)

6. fructose-2,6-bisphosphate 2-phosphatase, EC 3.1.3.46
   beta-D-fructose 2,6-bisphosphate + H2O => D-fructose 6-phosphate + phosphate  (cytoplasm)
   Genes: YLR345W or FBP26 [YJL155C]

7. D-glyceraldehyde kinase, EC 2.7.1.28
   ATP + D-glyceraldehyde => ADP + glyceraldehyde 3-phosphate + H+  (cytoplasm)
   Genes: DAK1 [YML070W] or DAK2 [YFL053W]
   Note: New rxns from databases curation (PR #304)

Subsystem: Fructose and mannose metabolism